One subsystem of YL2 (AGStecher/OMM12-Resource), a genome-scale metabolic model of Bifidobacterium animalis: 3 reactions and 2 genes.

1. Formate:tetrahydrofolate ligase (ADP-forming), EC 6.3.4.3
   ATP + Formate + Tetrahydrofolate => ADP + Phosphate + 10-Formyltetrahydrofolate  (cytosol)
   Genes: QQQ89748_1
   KEGG R00943; MetaNetX MNXR99672

2. 5,10-Methenyltetrahydrofolate 5-hydrolase(decyclizing), EC 3.5.4.9
   H2O + 5-10-Methenyltetrahydrofolate <=> H+ + 10-Formyltetrahydrofolate  (cytosol)
   Genes: QQQ90048_1
   KEGG R01655; MetaNetX MNXR101748

3. 5,10-methylenetetrahydrofolate:NADP+ oxidoreductase, EC 1.5.1.5
   NADP + 5-10-Methylenetetrahydrofolate <=> NADPH + 5-10-Methenyltetrahydrofolate  (cytosol)
   Genes: QQQ90048_1
   KEGG R01220; MetaNetX MNXR101749

Subsystem: reductive acetyl coenzyme A pathway I (homoacetogenic bacteria)